One subsystem of AGORA2 Helicobacter pylori GAM265BSii, a genome-scale metabolic model of Helicobacter pylori GAM265BSii, version 2.01: 4 reactions and 1 gene.
Reactions are grouped by the subsystem they have in other AGORA2 strains.

reaction | equation | compartment | EC | gene rule | PMID
GD1b synthase | CMP-N-acetyl-beta-neuraminate(2-) + ganglioside GM1 <-> CMP + GD1b + H+ | cytoplasm | - | HMPREF1421_RS05450 | -
GD2 synthase | N-Acetyl-D-galactosaminyl-1,4-beta-N-acetylneuraminyl-2,3-alpha-D- galactosyl-1,4-beta-D-glucosylceramide + CMP-N-acetyl-beta-neuraminate(2-) <-> CMP + GD2 + H+ | cytoplasm | - | HMPREF1421_RS05450 | -
GQ1 synthase | CMP-N-acetyl-beta-neuraminate(2-) + GT1a <-> CMP + GQ1 + H+ | cytoplasm | - | HMPREF1421_RS05450 | -
GT1b synthase | CMP-N-acetyl-beta-neuraminate(2-) + N-acetylneuraminosyl-D-galactosyl-N-acetyl-D-galactosaminyl-(N-acetylneuraminosyl)-D-galactosyl-D-glucosylceramide dianion <-> CMP + GT1b + H+ | cytoplasm | - | HMPREF1421_RS05450 | -

Subsystem: O-glycan degradation